One subsystem of Lactobacillus plantarum strain 299v (Tjmoutinho/Lactobacillus), a genome-scale metabolic model of Lactiplantibacillus plantarum: 16 reactions and 13 genes.
The model file names no subsystems; reactions are grouped by the subsystem or pathway that their identifiers have in BiGG, VMH, KEGG or MetaCyc, so a group may be only a fragment of its pathway.

1. ATP:shikimate 3-phosphotransferase, EC 2.7.1.71
   ATP + Shikimate ⇌ ADP + H+ + 3-phosphoshikimate  (cytosol)
   Genes: 1590_._349_._peg_._520

2. Phosphoenolpyruvate:3-phosphoshikimate 5-O-(1-carboxyvinyl)-transferase, EC 2.5.1.19
   Phosphoenolpyruvate + 3-phosphoshikimate → Phosphate + 5-O--1-Carboxyvinyl-3-phosphoshikimate  (cytosol)

3. 5-O-(1-Carboxyvinyl)-3-phosphoshikimate phosphate-lyase (chorismate-forming), EC 4.2.3.5
   5-O--1-Carboxyvinyl-3-phosphoshikimate → Phosphate + Chorismate  (cytosol)
   Genes: 1590_._349_._peg_._516

4. Chorismate pyruvate-lyase (amino-accepting), EC 4.1.3.27
   L-Glutamine + Chorismate → Pyruvate + L-Glutamate + H+ + Anthranilate  (cytosol)
   Genes: 1590_._349_._peg_._145

5. N-(5-Phospho-D-ribosyl)anthranilate:pyrophosphate phosphoribosyl-transferase, EC 2.4.2.18
   Anthranilate + PRPP → PPi + H+ + N-5-phosphoribosyl-anthranilate  (cytosol)
   Genes: 1590_._349_._peg_._143

6. N-(5-Phospho-beta-D-ribosyl)anthranilate ketol-isomerase, EC 5.3.1.24
   N-5-phosphoribosyl-anthranilate ⇌ 1-(2-carboxyphenylamino)-1-deoxyribulose 5-phosphate  (cytosol)
   Genes: 1590_._349_._peg_._141

7. 1-(2-Carboxyphenylamino)-1-deoxy-D-ribulose-5-phosphate carboxy-lyase(cyclizing), EC 4.1.1.48
   H+ + 1-(2-carboxyphenylamino)-1-deoxyribulose 5-phosphate → H2O + CO2 + Indoleglycerol phosphate  (cytosol)
   Genes: 1590_._349_._peg_._142

8. (1S,2R)-1-C-(indol-3-yl)glycerol 3-phosphate D-glyceraldehyde-3-phosphate-lyase, EC 4.1.2.8, 4.2.1.20
   Indoleglycerol phosphate ⇌ Glyceraldehyde3-phosphate + indol  (cytosol)
   Genes: 1590_._349_._peg_._139 and 1590_._349_._peg_._140

9. L-serine hydro-lyase (adding indole; L-tryptophan-forming), EC 4.2.1.122, 4.2.1.20
   L-Serine + indol → H2O + L-Tryptophan  (cytosol)
   Genes: 1590_._349_._peg_._139 and 1590_._349_._peg_._140

10. chorismate pyruvate-lyase (amino-accepting; anthranilate-forming), EC 4.1.3.27
   NH3 + Chorismate → H2O + Pyruvate + H+ + Anthranilate  (cytosol)
   Genes: 1590_._349_._peg_._145

11. Prephenate:NAD+ oxidoreductase(decarboxylating), EC 1.3.1.12
   NAD + Prephenate → NADH + CO2 + p-hydroxyphenylpyruvate  (cytosol)
   Genes: 1590_._349_._peg_._519

12. Prephenate:NADP+ oxidoreductase(decarboxylating), EC 1.3.1.13
   NADP + Prephenate → NADPH + CO2 + p-hydroxyphenylpyruvate  (cytosol)
   Genes: 1590_._349_._peg_._519

13. Shikimate:NADP+ 3-oxidoreductase, EC 1.1.1.25, 1.1.1.282
   NADP + Shikimate ⇌ NADPH + H+ + 3-Dehydroshikimate  (cytosol)
   Genes: 1590_._349_._peg_._964

14. Phosphoenolpyruvate:D-erythrose-4-phosphate C-(1-carboxyvinyl)transferase (phosphate hydrolysing, 2-carboxy-2-oxoethyl-forming), EC 2.5.1.54, 4.1.2.15
   H2O + Phosphoenolpyruvate + D-Erythrose4-phosphate → Phosphate + DAHP  (cytosol)
   Genes: 1590_._349_._peg_._1763

15. 2-Dehydro-3-deoxy-D-arabino-heptonate 7-phosphate phosphate-lyase (cyclyzing), EC 4.2.3.4
   DAHP → Phosphate + 5-Dehydroquinate  (cytosol)
   Genes: 1590_._349_._peg_._1764

16. 3-Dehydroquinate hydro-lyase, EC 4.2.1.10
   5-Dehydroquinate → H2O + 3-Dehydroshikimate  (cytosol)
   Genes: 1590_._349_._peg_._962

Genes: 1590_._349_._peg_._139, 1590_._349_._peg_._140, 1590_._349_._peg_._520, 1590_._349_._peg_._519, 1590_._349_._peg_._1764, 1590_._349_._peg_._145, 1590_._349_._peg_._964, 1590_._349_._peg_._516, 1590_._349_._peg_._141, 1590_._349_._peg_._143, 1590_._349_._peg_._962, 1590_._349_._peg_._1763, 1590_._349_._peg_._142

Subsystem: Phenylalanine, tyrosine and tryptophan biosynthesis